One subsystem of Parageobacillus thermoglucosidasius NCIMB 11955 genome-scale model (HaijiaoShi/BIM), a genome-scale metabolic model of Parageobacillus thermoglucosidasius: 71 reactions and 53 genes.

1. ATP:UDP phosphotransferase, EC 2.7.4.6
   UDP + ATP ⇌ UTP + ADP  (cytosol)
   Genes: G_RTMO04294 or G_RTMO05248

2. UTP:cytidine 5-phosphotransferase, EC 2.7.1.48
   Cytidine + UTP → UDP + CMP  (cytosol)
   Genes: G_RTMO04933

3. UTP:ammonia ligase (ADP-forming), EC 6.3.4.2
   Ammonium + ATP + UTP → CTP + 3 H+ + ADP + Orthophosphate  (cytosol)
   Genes: G_RTMO04823

4. ATP:CDP phosphotransferase, EC 2.7.4.6
   ATP + CDP ⇌ CTP + H+ + ADP  (cytosol)
   Genes: G_RTMO04294 or G_RTMO05248

5. UTP:L-glutamine amido-ligase (ADP-forming), EC 6.3.4.2
   H2O + ATP + L-Glutamine + UTP → L-Glutamate + CTP + 3 H+ + ADP + Orthophosphate  (cytosol)
   Genes: G_RTMO04823

6. UTP:uridine 5-phosphotransferase, EC 2.7.1.48
   Uridine + UTP → UDP + UMP  (cytosol)
   Genes: G_RTMO04933

7. ATP:UMP phosphotransferase, EC 2.7.4.22, 2.7.4.14
   ATP + UMP ⇌ UDP + ADP  (cytosol)
   Genes: G_RTMO01021 or G_RTMO04555

8. uridine 5-monophosphate phosphohydrolase, EC 3.1.3.5
   H2O + UMP → Uridine + H+ + Orthophosphate  (cytosol)
   Genes: G_RTMO03070 or G_RTMO02081

9. ATP:uridine 5-phosphotransferase, EC 2.7.1.48
   ATP + Uridine → ADP + UMP  (cytosol)
   Genes: G_RTMO04933

10. GTP:uridine 5-phosphotransferase, EC 2.7.1.48
   Uridine + GTP → GDP + UMP  (cytosol)
   Genes: G_RTMO04933

11. ITP:uridine 5-phosphotransferase, EC 2.7.1.48
   Uridine + ITP → IDP + UMP  (cytosol)
   Genes: G_RTMO04933

12. ATP:IDP phosphotransferase, EC 2.7.4.6
   ATP + IDP ⇌ ITP + ADP  (cytosol)
   Genes: G_RTMO05248 or G_RTMO04294

13. ITP:cytidine 5-phosphotransferase, EC 2.7.1.48
   Cytidine + ITP → CMP + IDP  (cytosol)
   Genes: G_RTMO04933

14. adenosine 5-monophosphate phosphohydrolase, EC 3.1.3.5
   H2O + AMP → Adenosine + Orthophosphate  (cytosol)
   Genes: G_RTMO02081 or G_RTMO03070

15. ATP:adenosine 5-phosphotransferase, EC 2.7.1.74, 2.7.1.20
   Adenosine + ATP → AMP + H+ + ADP  (cytosol)
   Genes: G_RTMO02909

16. Adenosine:phosphate alpha-D-ribosyltransferase, EC 2.4.2.1
   Adenosine + H+ + Orthophosphate ⇌ Adenine + Ribose 1-phosphate  (cytosol)
   Genes: G_RTMO00732 or G_RTMO01098

17. Deoxyadenosine:orthophosphate ribosyltransferase, EC 2.4.2.1
   Deoxyadenosine + H+ + Orthophosphate ⇌ Adenine + 2-Deoxy-D-ribose  (cytosol)
   Genes: G_RTMO00732 or G_RTMO01098

18. Deoxyguanosine:orthophosphate ribosyltransferase, EC 2.4.2.1, 2.4.2.4
   Deoxyguanosine + H+ + Orthophosphate ⇌ Guanine + 2-Deoxy-D-ribose  (cytosol)
   Genes: G_RTMO00732 or G_RTMO01098

19. deoxyuridine:orthophosphate 2-deoxy-D-ribosyltransferase, EC 2.4.2.3, 2.4.2.1, 2.4.2.4, 2.4.2.2
   Deoxyuridine + H+ + Orthophosphate ⇌ 2-Deoxy-D-ribose + Uracil  (cytosol)
   Genes: G_RTMO00732 or G_RTMO01098

20. Deoxyinosine:orthophosphate ribosyltransferase, EC 2.4.2.1, 2.4.2.4
   Deoxyinosine + H+ + Orthophosphate ⇌ Hypoxanthine + 2-Deoxy-D-ribose  (cytosol)
   Genes: G_RTMO00732 or G_RTMO01098

21. UMP:diphosphate phospho-alpha-D-ribosyltransferase, EC 2.4.2.9
   5-Phospho-alpha-D-ribose 1-diphosphate + Uracil → Pyrophosphate + H+ + UMP  (cytosol)
   Genes: G_RTMO00190 or G_RTMO04595

22. 5,6-Dihydrouracil:NADP+ oxidoreductase, EC 1.3.1.2
   NADPH + H+ + Uracil → 5,6-Dihydrouracil + NADP+  (cytosol)
   Genes: G_RTMO01370 or G_RTMO01509 or G_RTMO01368 or G_RTMO01510

23. 5,6-Dihydrouracil amidohydrolase, EC 3.5.2.2
   H2O + 5,6-Dihydrouracil ⇌ 3-Ureidopropionate  (cytosol)
   Genes: G_RTMO01371

24. N-Carbamoyl-beta-alanine amidohydrolase, EC 3.5.1.6
   H2O + 3-Ureidopropionate + H+ → Ammonium + CO2 + beta-Alanine  (cytosol)
   Genes: G_RTMO01367

25. uracil hydro-lyase (adding D-ribose 5-phosphate, EC 4.2.1.70
   D-Ribose 5-phosphate + H+ + Uracil → Pseudouridine 5'-phosphate + H2O  (cytosol)
   Genes: G_RTMO04596 or G_RTMO02707 or G_RTMO05259 or G_RTMO03853 or G_RTMO04542 or G_RTMO05753 or G_RTMO01061

26. N-Ribosylnicotinamide:orthophosphate ribosyltransferase, EC 2.4.2.1
   N-Ribosylnicotinamide + Orthophosphate ⇌ Niacinamide + Ribose 1-phosphate  (cytosol)
   Genes: G_RTMO00732 or G_RTMO01098

27. Nicotinate D-ribonucleoside:orthophosphate ribosyltransferase, EC 2.4.2.1
   Nicotinate + Orthophosphate ⇌ Nicotinate + Ribose 1-phosphate  (cytosol)
   Genes: G_RTMO00732 or G_RTMO01098

28. Cytidine:orthophosphate alpha-D-ribosyltransferase, EC 2.4.2.2
   Cytosine + Ribose 1-phosphate ⇌ Cytidine + H+ + Orthophosphate  (cytosol)
   Genes: G_RTMO01096

29. ATP:cytidine 5-phosphotransferase, EC 2.7.1.48, 2.7.1.213
   ATP + Cytidine → CMP + ADP  (cytosol)
   Genes: G_RTMO04933

30. GTP:cytidine 5-phosphotransferase, EC 2.7.1.48, 2.7.1.213
   Cytidine + GTP → GDP + CMP  (cytosol)
   Genes: G_RTMO04933

31. Cytidine aminohydrolase, EC 3.5.4.5
   H2O + Cytidine + H+ → Ammonium + Uridine  (cytosol)
   Genes: G_RTMO04889

32. Xanthosine:orthophosphate ribosyltransferase, EC 2.4.2.1, 2.4.2.-
   Xanthosine + H+ + Orthophosphate ⇌ Xanthine + Ribose 1-phosphate  (cytosol)
   Genes: G_RTMO00732 or G_RTMO05095 or G_RTMO01098

33. ATP:GDP phosphotransferase, EC 2.7.4.6
   ATP + GDP ⇌ GTP + ADP  (cytosol)
   Genes: G_RTMO05248 or G_RTMO04294

34. GTP phosphohydrolase, EC 3.6.1.5, 3.6.5.5, 3.6.1.15, 3.6.5.3, 3.6.5.1, 3.6.5.2, 3.6.5.6, 3.6.5.4
   H2O + GTP → GDP + H+ + Orthophosphate  (cytosol)
   Genes: G_RTMO05273

35. cytidine-5-monophosphate phosphohydrolase, EC 3.1.3.5, 3.1.3.91
   H2O + CMP → Cytidine + H+ + Orthophosphate  (cytosol)
   Genes: G_RTMO03070 or G_RTMO02081

36. ATP:CMP phosphotransferase, EC 2.7.4.25, 2.7.4.14
   ATP + CMP ⇌ ADP + CDP  (cytosol)
   Genes: G_RTMO01021

37. 2-Deoxycytidine diphosphate:oxidized-thioredoxin 2-oxidoreductase, EC 1.17.4.1
   thioredoxin + CDP → thioredoxin + H2O + dCDP  (cytosol)
   Genes: G_RTMO04031 or G_RTMO00041 or G_RTMO04034 or G_RTMO00039

38. ATP:dCMP phosphotransferase, EC 2.7.4.13, 2.7.4.14, 2.7.4.25
   dCMP + ATP ⇌ dCDP + ADP  (cytosol)
   Genes: G_RTMO01021

39. ATP:dCDP phosphotransferase, EC 2.7.4.6
   ATP + dCDP ⇌ dCTP + ADP  (cytosol)
   Genes: G_RTMO05248 or G_RTMO04294

40. HCO3-:L-glutamine amido-ligase (ADP-forming, carbamate-phosphorylating), EC 6.3.5.5
   H2O + 2 ATP + HCO3- + L-Glutamine → Carbamoyl phosphate + L-Glutamate + H+ + 2 ADP + Orthophosphate  (cytosol)
   Genes: G_RTMO04125 or G_RTMO03815 or G_RTMO03813 or G_RTMO04126

41. carbamoyl-phosphate:L-aspartate carbamoyltransferase, EC 2.1.3.2
   Carbamoyl phosphate + L-Aspartate → N-Carbamoyl-L-aspartate + 2 H+ + Orthophosphate  (cytosol)
   Genes: G_RTMO04123

42. (S)-dihydroorotate amidohydrolase, EC 3.5.2.3
   N-Carbamoyl-L-aspartate + H+ ⇌ H2O + (S)-Dihydroorotate  (cytosol)
   Genes: G_RTMO04124 or G_RTMO01702

43. dihydroorotate dehydrogenase, EC 1.3.1.14
   (S)-Dihydroorotate + NAD+ → Orotate + NADH + H+  (cytosol)
   Genes: G_RTMO04130 or G_RTMO04129

44. Orotidine-5-phosphate:diphosphate phospho-alpha-D-ribosyl-transferase, EC 2.4.2.10
   5-Phospho-alpha-D-ribose 1-diphosphate + Orotate ⇌ Pyrophosphate + Orotidine + H+  (cytosol)
   Genes: G_RTMO04132

45. orotidine-5-phosphate carboxy-lyase (UMP-forming), EC 4.1.1.23
   Orotidine + H+ → CO2 + UMP  (cytosol)
   Genes: G_RTMO04131

46. inosine 5-monophosphate phosphohydrolase, EC 3.1.3.5, 3.1.3.99
   H2O + IMP → Inosine + H+ + Orthophosphate  (cytosol)
   Genes: G_RTMO02081 or G_RTMO03070

47. guanosine 5-monophosphate phosphohydrolase, EC 3.1.3.5
   H2O + GMP → Guanosine + H+ + Orthophosphate  (cytosol)
   Genes: G_RTMO03070 or G_RTMO02081

48. 2-deoxyguanosine 5-monophosphate phosphohydrolase, EC 3.1.3.5, 3.1.3.89
   H2O + dGMP → Deoxyguanosine + H+ + Orthophosphate  (cytosol)
   Genes: G_RTMO02081 or G_RTMO03070

49. 2-Deoxyadenosine 5-diphosphate:oxidized-thioredoxin 2-oxidoreductase, EC 1.17.4.1
   thioredoxin + H+ + ADP → thioredoxin + H2O + dADP  (cytosol)
   Genes: G_RTMO00039 or G_RTMO04034 or G_RTMO04031 or G_RTMO00041

50. ATP:dADP phosphotransferase, EC 2.7.4.6
   dADP + ATP ⇌ dATP + ADP  (cytosol)
   Genes: G_RTMO04294 or G_RTMO05248

51. 2-Deoxyguanosine 5-diphosphate:oxidized-thioredoxin 2-oxidoreductase, EC 1.17.4.1
   thioredoxin + GDP → thioredoxin + H2O + dGDP  (cytosol)
   Genes: G_RTMO04034 or G_RTMO04031 or G_RTMO00041 or G_RTMO00039

52. ATP:dGDP phosphotransferase, EC 2.7.4.6
   ATP + dGDP ⇌ dGTP + ADP  (cytosol)
   Genes: G_RTMO04294 or G_RTMO05248

53. 2-deoxyadenosine 5-monophosphate phosphohydrolase, EC 3.1.3.5, 3.1.3.89
   H2O + dAMP → Deoxyadenosine + H+ + Orthophosphate  (cytosol)
   Genes: G_RTMO03070 or G_RTMO02081

54. nicotinamide ribonucleotide phosphohydrolase, EC 3.1.3.5, 3.1.3.-
   H2O + Nicotinamide → H+ + N-Ribosylnicotinamide + Orthophosphate  (cytosol)
   Genes: G_RTMO03070 or G_RTMO02081

55. xanthosine 5-phosphate phosphohydrolase, EC 3.1.3.5
   H2O + Xanthosine → Xanthosine + H+ + Orthophosphate  (cytosol)
   Genes: G_RTMO03070 or G_RTMO02081

56. Deamino-NAD+ nucleotidohydrolase, EC 3.6.1.9, 3.6.1.22
   H2O + Deamino-NAD+ → AMP + Nicotinate ribonucleotide + H+  (cytosol)
   Genes: G_RTMO03749

57. nicotinate D-ribonucleotide phosphohydrolase, EC 3.1.3.5, 3.1.3.-
   H2O + Nicotinate ribonucleotide → Nicotinate + H+ + Orthophosphate  (cytosol)
   Genes: G_RTMO02081 or G_RTMO03070

58. Ribonucleoside-diphosphate reductase (UDP), EC 1.17.4.1
   thioredoxin + UDP → thioredoxin + H2O + dUDP  (cytosol)
   Genes: G_RTMO06045

59. ATP:dUMP phosphotransferase, EC 2.7.4.4, 2.7.4.9
   ATP + dUMP ⇌ dUDP + ADP  (cytosol)
   Genes: G_RTMO00981 or G_RTMO00980 or G_RTMO02920

60. ATP:dUDP phosphotransferase, EC 2.7.4.6
   ATP + dUDP ⇌ dUTP + ADP  (cytosol)
   Genes: G_RTMO05248 or G_RTMO04294

61. ATP:thymidine 5-phosphotransferase, EC 2.7.1.21, 2.7.1.145
   Thymidine + ATP → dTMP + ADP  (cytosol)
   Genes: G_RTMO02346

62. thymidylate 5-phosphohydrolase, EC 3.1.3.35, 3.1.3.89, 3.1.3.5
   H2O + dTMP → Thymidine + H+ + Orthophosphate  (cytosol)
   Genes: G_RTMO03070 or G_RTMO02081

63. ATP:dTMP phosphotransferase, EC 2.7.4.13, 2.7.4.12, 2.7.4.9
   ATP + dTMP ⇌ dTDP + ADP  (cytosol)
   Genes: G_RTMO00981 or G_RTMO00980 or G_RTMO02920

64. ATP:dTDP phosphotransferase, EC 2.7.4.6
   ATP + dTDP ⇌ dTTP + ADP  (cytosol)
   Genes: G_RTMO04294 or G_RTMO05248

65. 2-deoxycytidine 5-monophosphate phosphohydrolase, EC 3.1.3.5, 3.1.3.89
   H2O + dCMP → Deoxycytidine + H+ + Orthophosphate  (cytosol)
   Genes: G_RTMO03070 or G_RTMO02081

66. ATP:deoxycitidine 5-phosphotransferase, EC 2.7.1.74, 2.7.1.145
   ATP + Deoxycytidine → dCMP + ADP  (cytosol)
   Genes: G_RTMO02909

67. dCMP aminohydrolase, EC 3.5.4.12
   H2O + dCMP + H+ → Ammonium + dUMP  (cytosol)
   Genes: G_RTMO12345

68. 5,10-Methylenetetrahydrofolate:dUMP C-methyltransferase, EC 2.1.1.45
   5,10-Methylenetetrahydrofolate + dUMP → dTMP + Dihydrofolate  (cytosol)
   Genes: G_RTMO02101

69. 2-deoxyuridine 5-monophosphate phosphohydrolase, EC 3.1.3.5, 3.1.3.89
   H2O + dUMP → Deoxyuridine + H+ + Orthophosphate  (cytosol)
   Genes: G_RTMO03070 or G_RTMO02081

70. ATP:deoxyuridine 5-phosphotransferase, EC 2.7.1.145, 2.7.1.21
   ATP + Deoxyuridine → dUMP + ADP  (cytosol)
   Genes: G_RTMO02346

71. deoxycytidine aminohydrolase, EC 3.5.4.5
   H2O + Deoxycytidine + H+ → Ammonium + Deoxyuridine  (cytosol)
   Genes: G_RTMO04889

Genes: G_RTMO04294, G_RTMO05248, G_RTMO01021, G_RTMO04555, G_RTMO02081, G_RTMO03070, G_RTMO02909, G_RTMO05273, G_RTMO04933, G_RTMO04823, G_RTMO04125, G_RTMO03815, G_RTMO03813, G_RTMO04126, G_RTMO01367, G_RTMO04131, G_RTMO00190, G_RTMO04595, G_RTMO01370, G_RTMO01509, G_RTMO01368, G_RTMO01510, G_RTMO04596, G_RTMO02707, G_RTMO05259, G_RTMO03853, G_RTMO04542, G_RTMO05753, G_RTMO01061, G_RTMO04123, G_RTMO00732, G_RTMO01098, G_RTMO02346, G_RTMO12345, G_RTMO04130, G_RTMO04129, G_RTMO04132, G_RTMO04889, G_RTMO04124, G_RTMO01702, G_RTMO00039, G_RTMO04034, G_RTMO04031, G_RTMO00041, G_RTMO00981, G_RTMO00980, G_RTMO02920, G_RTMO02101, G_RTMO01371, G_RTMO01096, G_RTMO05095, G_RTMO03749, G_RTMO06045

Subsystem: 00240 - Pyrimidine metabolism